Gut microbiome atlas model msp_1458: Arginine and proline metabolism
Organism: [Christensenellaceae] bacterium Phil10 (metagenomic species pangenome msp_1458)
14 reactions.
The model file names no subsystems; reactions are grouped by the subsystem or pathway that their identifiers have in BiGG, VMH, KEGG or MetaCyc, so a group may be only a fragment of its pathway.

- L-Arginine + H+ => CO2 + Agmatine in the cytosol. L-Arginine carboxy-lyase (EC 4.1.1.19), no gene assigned.
- NAD + L-Proline <=> NADH + H+ + 1-Pyrroline-5-carboxylate in the cytosol. L-Proline:NAD+ 5-oxidoreductase (EC 1.5.1.2), no gene assigned.
- NADP + L-Proline <=> NADPH + H+ + 1-Pyrroline-5-carboxylate in the cytosol. L-Proline:NADP+ 5-oxidoreductase (EC 1.5.1.2), no gene assigned.
- 2-Oxoglutarate + N-Acetylornithine <=> L-Glutamate + 2-Acetamido-5-oxopentanoate in the cytosol. N2-Acetyl-L-ornithine:2-oxoglutarate aminotransferase (EC 2.6.1.11), no gene assigned.
- ATP + L-Glutamate + H+ <=> ADP + L-Glutamyl 5-phosphate in the cytosol. ATP:L-glutamate 5-phosphotransferase (EC 2.7.2.11), no gene assigned.
- NADP + Phosphate + L-Glutamate5-semialdehyde <=> NADPH + L-Glutamyl 5-phosphate in the cytosol. L-Glutamate-5-semialdehyde:NADP+ 5-oxidoreductase (phosphorylationg) (EC 1.2.1.41), no gene assigned.
- L-Glutamate + N-Acetylornithine <=> Ornithine + N-Acetyl-L-glutamate in the cytosol. N2-Acetyl-L-ornithine:L-glutamate N-acetyltransferase (EC 2.3.1.35), no gene assigned.
- Ornithine + H+ => CO2 + Putrescine in the cytosol. L-Ornithine carboxy-lyase (EC 4.1.1.17), no gene assigned.
- Ornithine + Carbamoylphosphate => Phosphate + 2 H+ + Citrulline in the cytosol. Carbamoyl-phosphate:L-ornithine carbamoyltransferase (EC 2.1.3.3), no gene assigned.
- 3 NADPH + 4 O2 + 2 L-Arginine + 3 H+ <=> 4 H2O + 3 NADP + 2 Citrulline + 2 NO in the cytosol. L-Arginine,NADPH:oxygen oxidoreductase (nitric-oxide-forming) (EC 1.14.13.39), no gene assigned.
- ATP + H+ + N-Acetyl-L-glutamate <=> ADP + n-acetylglutamyl-phosphate in the cytosol. ATP:N-acetyl-L-glutamate 5-phosphotransferase (EC 2.7.2.8), no gene assigned.
- NADP + Phosphate + 2-Acetamido-5-oxopentanoate <=> NADPH + n-acetylglutamyl-phosphate in the cytosol. N-Acetyl-L-glutamate-5-semialdehyde:NADP+ 5-oxidoreductase (EC 1.2.1.38), no gene assigned.
- NAD + trans-4-Hydroxy-L-proline <=> NADH + H+ + 3-Hydroxy-L-1-pyrroline-5-carboxylate in the cytosol. trans-4-Hydroxy-L-proline:NAD+ 5-oxidoreductase (EC 1.5.1.2, 1.5.1.12), no gene assigned.
- NADP + trans-4-Hydroxy-L-proline <=> NADPH + H+ + 3-Hydroxy-L-1-pyrroline-5-carboxylate in the cytosol. trans-4-Hydroxy-L-proline:NADP+ 5-oxidoreductase (EC 1.5.1.2, 1.5.1.12), no gene assigned.